phosphopantothenate biosynthesis I in an organism or community that the file does not name
Subsystem of SGB_006 (petemeng/metagenomics-best-practices), a genome-scale metabolic model of an organism or community that the file does not name. It holds 7 reactions and 5 genes.

1. 2-dehydropantoate formaldehyde-lyase (3-methyl-2-oxobutanoate-forming), EC 2.1.2.11
   Formaldehyde + 3-Methyl-2-oxobutanoate => 2-Dehydropantoate  (cytosol)
   Genes: SGB_006__k141_29150_8 or SGB_006__k141_29739_8

2. 5,10-Methylenetetrahydrofolate:3-methyl-2-oxobutanoate hydroxymethyltransferase, EC 2.1.2.11
   H2O + 5-10-Methylenetetrahydrofolate + 3-Methyl-2-oxobutanoate <=> Tetrahydrofolate + 2-Dehydropantoate  (cytosol)
   Genes: SGB_006__k141_29150_8 or SGB_006__k141_29739_8

3. (R)-Pantoate:NADP+ 2-oxidoreductase, EC 1.1.1.169
   NADP + Pantoate <=> H+ + NADPH + 2-Dehydropantoate  (cytosol)
   Genes: SGB_006__k141_41887_1

4. (R)-Pantoate:beta-alanine ligase (AMP-forming), EC 6.3.2.1
   ATP + beta-Alanine + Pantoate => PPi + 2 H+ + AMP + PAN  (cytosol)
   Genes: SGB_006__k141_29150_9

5. ATP:pantothenate 4'-phosphotransferase, EC 2.7.1.33
   ATP + PAN => H+ + ADP + 4-phosphopantothenate  (cytosol)
   Genes: SGB_006__k141_31760_2

6. ATP:pantothenate 4'-phosphotransferase, EC 2.7.1.33
   ATP + Pantetheine => H+ + ADP + Phosphopantetheine  (cytosol)
   Genes: SGB_006__k141_31760_2

7. ATP:pantothenate 4'-phosphotransferase, EC 2.7.1.33
   ATP + N-Pantothenoylcysteine => H+ + ADP + (R)-4'-Phosphopantothenoyl-L-cysteine  (cytosol)
   Genes: SGB_006__k141_31760_2